One subsystem of AGORA2 Streptococcus agalactiae GB00555, a genome-scale metabolic model of Streptococcus agalactiae GB00555, version 2.01: 11 reactions and 15 genes.

1. 3-deoxy-D-arabino-heptulosonate 7-phosphate synthetase, EC 4.1.2.15
   D-Erythrose 4-phosphate + H2O + Phosphoenolpyruvate → 2-Dehydro-3-deoxy-D-arabino-heptonate 7-phosphate + phosphate  (cytosol)
   Genes: SAG0328_RS116035 and unknown genes

2. 3-dehydroquinate synthase, EC 4.2.3.4
   2-Dehydro-3-deoxy-D-arabino-heptonate 7-phosphate → 3-Dehydroquinate + phosphate  (cytosol)
   Genes: WP_001195730.1 or SAG0328_RS116950

3. 3-dehydroquinate dehydratase, irreversible, EC 4.2.1.10
   3-Dehydroquinate → 3-Dehydroshikimate + H2O  (cytosol)
   Genes: SAG0328_RS116945

4. shikimate dehydrogenase, EC 1.1.1.25
   3-Dehydroshikimate + H+ + NADPH ⇌ NADP+ + Shikimate  (cytosol)
   Genes: SAG0328_RS116065 or WP_001086864.1

5. shikimate kinase, EC 2.7.1.71
   ATP + Shikimate → ADP + H+ + Shikimate 5-phosphate  (cytosol)
   Genes: 1154919.3.1456_1.peg

6. 3-phosphoshikimate 1-carboxyvinyltransferase, EC 2.5.1.19
   Phosphoenolpyruvate + Shikimate 5-phosphate ⇌ 5-O-(1-Carboxyvinyl)-3-phosphoshikimate + phosphate  (cytosol)
   Genes: 1154919.3.1457_6.peg

7. chorismate synthase, EC 4.2.3.5
   5-O-(1-Carboxyvinyl)-3-phosphoshikimate → chorismate + phosphate  (cytosol)
   Genes: 1154919.3.862_9.peg

8. chorismate mutase, EC 5.4.99.5
   chorismate → Prephenate  (cytosol)
   Genes: 1154919.3.547_10.peg or 1154919.3.760_10.peg

9. L-arogenate:2-oxoglutarate aminotransferase, EC 2.6.1.57
   L-Arogenate + Oxaloacetate ⇌ L-aspartate + Prephenate  (cytosol)
   Genes: 1154919.3.1705_18.peg or 1154919.3.746_21.peg

10. Phenylalanine Transaminase, EC 2.6.1.1, 2.6.1.42, 2.6.1.5, 2.6.1.57, 2.6.1.58, 2.6.1.9
   2-Oxoglutarate + L-phenylalanine ⇌ L-glutamate + keto-phenylpyruvate  (cytosol)
   Genes: 1154919.3.1705_18.peg or 1154919.3.746_21.peg

11. L-Phenylalanine Carboxy-Lyase, EC 4.1.1.28, 4.1.1.53
   H+ + L-phenylalanine → CO2 + 2-phenylethanamine  (cytosol)
   Genes: SAG0328_RS119670 or WP_000019266.1

Subsystem: Phenylalanine metabolism